Pathway: Integrated stress response (ISR) signaling pathway - Candidatus Portiera aleyrodidarum BT-QVLC
KEGG pathway plo04156
Organism: Candidatus Portiera aleyrodidarum BT-QVLC (Prokaryotes > Bacteria > other Gammaproteobacteria > Portiera)
Projected from a reference pathway through KEGG orthologs, so not all of it need apply to this organism.
Class: Cellular Processes > Cell growth and death

Genes
- C548_001: molecular chaperone DnaK [K04043]
- C548_234: chaperonin GroEL [K04077; EC 5.6.1.7]
